Unassigned in Bacillus cereus MC67
Subsystem of AGORA2 Bacillus cereus MC67, a genome-scale metabolic model of Bacillus cereus MC67, version 2.01. It holds 5 reactions and 12 genes.

1. Propanoate:CoA ligase (AMP-forming) irreversible
   ATP + H+ + Propionate → Propinol adenylate + Diphosphate  (cytosol)
   Genes: II3_RS14945

2. Propinol Adenylate:Coa Ligase (AMP-Forming) Ec:6.2.1.17 Ec:6.2.1.1
   Propinol adenylate + CoA ⇌ AMP + H+ + Propanoyl-CoA  (cytosol)
   Genes: II3_RS14945
   MetaNetX MNXR5630

3. ATP:(R)-Glycerate 3-Phosphotransferase Ec:2.7.1.31
   ATP + D-glycerate → 3-Phospho-D-glycerate + ADP + H+  (cytosol)
   Genes: II3_RS01165 or II3_RS10195 or II3_RS07485 or II3_RS24590 or WP_002159596.1 or II3_RS04695 or II3_RS09260 or II3_RS00840
   MetaNetX MNXR2756

4. Isocitrate:NADP+ Oxidoreductase (Decarboxylating) Ec:1.1.1.42
   Isocitrate + NADP+ ⇌ oxalatosuccinate(3-) + H+ + NADPH  (cytosol)
   Genes: II3_RS15265 or II3_RS26980 or II3_RS26985
   KEGG R01899; MetaNetX MNXR105340

5. Oxalosuccinate:NADP+ Oxidoreductase (Decarboxylating) Ec:1.1.1.42
   oxalatosuccinate(3-) + H+ → 2-Oxoglutarate + CO2  (cytosol)
   Genes: II3_RS26985 or II3_RS15265 or II3_RS26980
   KEGG R00268; MetaNetX MNXR105305